# Porphyrin metabolism - Lactococcus lactis AI06
KEGG pathway llj00860
Organism: Lactococcus lactis AI06 (Prokaryotes > Bacteria > Bacilli > Lactococcus)
Genes are placed on KEGG's reference pathway by orthology. The organism may not use every step.
Class: Metabolism > Metabolism of cofactors and vitamins

[Reactions]
- Protoporphyrin => Heme. Protoporphyrin + Fe2+ <=> Heme + 2 H+ (R00310, EC 4.98.1.1). Catalysed by protoporphyrin/coproporphyrin ferrochelatase: hemH (LG36_1517).
- N1-(5-Phospho-alpha-D-ribosyl)-5,6-dimethylbenzimidazole => alpha-Ribazole. N1-(5-Phospho-alpha-D-ribosyl)-5,6-dimethylbenzimidazole + H2O <=> alpha-Ribazole + Orthophosphate (R04594, EC 3.1.3.73). Catalysed by alpha-ribazole phosphatase: cobC (LG36_1777).
- Coproporphyrin III => Fe-coproporphyrin III. Fe-coproporphyrin III + 2 H+ <=> Coproporphyrin III + Fe2+ (R11329, EC 4.99.1.9). Catalysed by protoporphyrin/coproporphyrin ferrochelatase: hemH.
